Chloroalkane and chloroalkene degradation in an organism or community that the file does not name
Subsystem of FNEB7-bin-3 (celawson87/reverseEcology), a genome-scale metabolic model of an organism or community that the file does not name. It holds 3 reactions and 35 genes.
The model file names no subsystems; reactions are grouped by the subsystem or pathway that their identifiers have in BiGG, VMH, KEGG or MetaCyc, so a group may be only a fragment of its pathway.

reaction | equation | compartment | EC | gene rule | PMID
rxn14054_c: trans-3-Chloro-2-propene-1-ol:NAD+ oxidoreductase | NAD + trans-3-Chloro-2-propene-1-ol <=> NADH + H+ + 3-Chloroallyl aldehyde | cytosol | 1.1.1.1 | FNEB7-bin-3_CDS_7273 or FNEB7-bin-3_CDS_6475 or FNEB7-bin-3_CDS_6332 or FNEB7-bin-3_CDS_4366 or FNEB7-bin-3_CDS_7057 | -
rxn14089_c: cis-3-Chloro-2-propene-1-ol:NAD+ oxidoreductase | NAD + cis-3-Chloro-2-propene-1-ol <=> NADH + H+ + cis-3-Chloroallyl aldehyde | cytosol | 1.1.1.1 | FNEB7-bin-3_CDS_6475 or FNEB7-bin-3_CDS_7273 or FNEB7-bin-3_CDS_6332 or FNEB7-bin-3_CDS_4366 or FNEB7-bin-3_CDS_7057 | -
rxn00428_c: dichloromethane chloride lyase adding H2O chloride hydrolysing formaldehyde forming | H2O + Dichloromethane <=> Formaldehyde + 2 H+ + 2 Cl- | cytosol | 4.5.1.3 | FNEB7-bin-3_CDS_7206 or FNEB7-bin-3_CDS_6078 or FNEB7-bin-3_CDS_6806 or FNEB7-bin-3_CDS_6485 or FNEB7-bin-3_CDS_6028 or FNEB7-bin-3_CDS_4835 or FNEB7-bin-3_CDS_4054 or FNEB7-bin-3_CDS_6077 or FNEB7-bin-3_CDS_4184 or FNEB7-bin-3_CDS_6521 or FNEB7-bin-3_CDS_4405 or FNEB7-bin-3_CDS_5717 or FNEB7-bin-3_CDS_6103 or FNEB7-bin-3_CDS_5341 or FNEB7-bin-3_CDS_4353 or FNEB7-bin-3_CDS_4307 or FNEB7-bin-3_CDS_6802 or FNEB7-bin-3_CDS_6732 or FNEB7-bin-3_CDS_6931 or FNEB7-bin-3_CDS_5968 or FNEB7-bin-3_CDS_4337 or FNEB7-bin-3_CDS_4363 or FNEB7-bin-3_CDS_5513 or FNEB7-bin-3_CDS_4112 or FNEB7-bin-3_CDS_7468 or FNEB7-bin-3_CDS_6198 or FNEB7-bin-3_CDS_5682 or FNEB7-bin-3_CDS_7155 or FNEB7-bin-3_CDS_6393 or FNEB7-bin-3_CDS_6968 | -

Genes: FNEB7-bin-3_CDS_7273, FNEB7-bin-3_CDS_6475, FNEB7-bin-3_CDS_6332, FNEB7-bin-3_CDS_4366, FNEB7-bin-3_CDS_7057, FNEB7-bin-3_CDS_7206, FNEB7-bin-3_CDS_6078, FNEB7-bin-3_CDS_6806, FNEB7-bin-3_CDS_6485, FNEB7-bin-3_CDS_6028, FNEB7-bin-3_CDS_4835, FNEB7-bin-3_CDS_4054, FNEB7-bin-3_CDS_6077, FNEB7-bin-3_CDS_4184, FNEB7-bin-3_CDS_6521, FNEB7-bin-3_CDS_4405, FNEB7-bin-3_CDS_5717, FNEB7-bin-3_CDS_6103, FNEB7-bin-3_CDS_5341, FNEB7-bin-3_CDS_4353, FNEB7-bin-3_CDS_4307, FNEB7-bin-3_CDS_6802, FNEB7-bin-3_CDS_6732, FNEB7-bin-3_CDS_6931, FNEB7-bin-3_CDS_5968, FNEB7-bin-3_CDS_4337, FNEB7-bin-3_CDS_4363, FNEB7-bin-3_CDS_5513, FNEB7-bin-3_CDS_4112, FNEB7-bin-3_CDS_7468, FNEB7-bin-3_CDS_6198, FNEB7-bin-3_CDS_5682, FNEB7-bin-3_CDS_7155, FNEB7-bin-3_CDS_6393, FNEB7-bin-3_CDS_6968